4-hydroxybenzoate biosynthesis I (eukaryotes) in Hyphomicrobium nitrativorans
Subsystem of Hyphomicrobium-nitrativorans (paromita98/RECONSTRUCTION-OF-GENOME-SCALE-METABOLIC-MODEL), a genome-scale metabolic model of Hyphomicrobium nitrativorans. It holds 14 reactions and 4 genes.

1. L-Tryptophan:2-oxoglutarate aminotransferase, EC 2.6.1.1, 2.6.1.57, 2.6.1.27
   2-Oxoglutarate + L-Tryptophan <=> L-Glutamate + Indolepyruvate  (cytosol)
   Genes: NC_022997_1_1912872_1914077

2. 5-Hydroxy-L-tryptophan:2-oxoglutarate aminotransferase, EC 2.6.1.1, 2.6.1.57, 2.6.1.27
   2-Oxoglutarate + 5-Hydroxy-L-tryptophan <=> L-Glutamate + 5-Hydroxyindolepyruvate  (cytosol)
   Genes: NC_022997_1_1912872_1914077

3. Indolelactate:NAD+ oxidoreductase, EC 1.1.1.110, 1.1.1.222
   NAD + Indolelactate <=> H+ + NADH + Indolepyruvate  (cytosol)

4. 4-hydroxybenzaldehyde:NAD+ oxidoreductase, EC 1.2.1.28
   H2O + NAD + p-Hydroxybenzaldehyde <=> 2 H+ + NADH + 4-Hydroxybenzoate  (cytosol)
   Genes: NC_022997_1_1481145_1479727 or NC_022997_1_2432371_2430950 or NC_022997_1_2652127_2653641

5. Phenyllactate:NAD+ oxidoreductase, EC 1.1.1.110, 1.1.1.222
   NAD + PLCT <=> H+ + NADH + Phenylpyruvate  (cytosol)

6. Phenyllactate:NADP+ oxidoreductase, EC 1.1.1.110, 1.1.1.222
   NADP + PLCT <=> H+ + NADPH + Phenylpyruvate  (cytosol)

7. 4-hydroxyphenyllactate:NAD+ oxidoreductase, EC 1.1.1.110, 1.1.1.222
   NAD + HPL <=> H+ + NADH + p-hydroxyphenylpyruvate  (cytosol)

8. (R)-3-(4-hydroxyphenyl)lactate:NAD+ 2-oxidoreductase, EC 1.1.1.110, 1.1.1.222
   NAD + (R)-3-(4-Hydroxyphenyl)lactate <=> H+ + NADH + p-hydroxyphenylpyruvate  (cytosol)

9. 4-Hydroxyphenyllactate:NADP+ oxidoreductase, EC 1.1.1.110, 1.1.1.222
   NADP + HPL <=> H+ + NADPH + p-hydroxyphenylpyruvate  (cytosol)

10. (R)-3-(4-hydroxyphenyl)lactate:NADP+ 2-oxidoreductase, EC 1.1.1.110, 1.1.1.222
   NADP + (R)-3-(4-Hydroxyphenyl)lactate <=> H+ + NADPH + p-hydroxyphenylpyruvate  (cytosol)

11. 3-hydroxybenzaldehyde:NAD+ oxidoreductase, EC 1.2.1.28
   H2O + NAD + 3-Hydroxybenzaldehyde <=> 2 H+ + NADH + 3-Hydroxybenzoate  (cytosol)
   Genes: NC_022997_1_1481145_1479727 or NC_022997_1_2432371_2430950 or NC_022997_1_2652127_2653641

12. (E)-cinnamoyl-CoA:(R)-phenyllactate CoA-transferase, EC 2.8.3.17
   H+ + PLCT + Cinnamoyl-CoA => (E)-Cinnamate + (R)-Phenyllactyl-CoA  (cytosol)

13. 3-(aryl)acryloyl-CoA:(R)-3-(aryl)lactate CoA-transferase, EC 2.8.3.17
   Indolelactate + (E)-3-(indol-3-yl)acryloyl-CoA <=> (R)-3-(indol-3-yl)lactoyl-CoA + (2E)-3-(1H-indol-3-yl)prop-2-enoate  (cytosol)

14. 3-(aryl)acryloyl-CoA:(R)-3-(aryl)lactate CoA-transferase, EC 2.8.3.17
   4-Coumaroyl-CoA + (R)-3-(4-Hydroxyphenyl)lactate <=> 4-Coumarate + (2R)-2-hydroxy-3-(4-hydroxyphenyl)propanoyl-CoA  (cytosol)